One subsystem of filtered-Reactions.tbl (DriesClose/Validation-PaRMMoSaHN), a genome-scale metabolic model of an organism or community that the file does not name: 4 reactions and 4 genes.

1. 5-Formyltetrahydrofolate cyclo-ligase (ADP-forming), EC 6.3.3.2
   ATP + 5-Formyltetrahydrofolate => ADP + Phosphate + 5-10-Methenyltetrahydrofolate  (cytosol)
   Genes: OCPOBL_11365

2. Formate:tetrahydrofolate ligase (ADP-forming), EC 6.3.4.3
   ATP + Formate + Tetrahydrofolate => ADP + Phosphate + 10-Formyltetrahydrofolate  (cytosol)
   Genes: OCPOBL_15075

3. 5,10-Methylenetetrahydrofolate:glycine hydroxymethyltransferase, EC 2.1.2.1
   H2O + Glycine + 5-10-Methylenetetrahydrofolate <=> L-Serine + Tetrahydrofolate  (cytosol)
   Genes: OCPOBL_23760 or OCPOBL_26930

4. 5,10-methylenetetrahydromethanopterin:glycine hydroxymethyltransferase, EC 2.1.2.1
   L-Serine + H4MPT => H2O + Glycine + 5,10-Methylenetetrahydromethanopterin  (cytosol)
   Genes: OCPOBL_23760 or OCPOBL_26930

Subsystem: folate transformations I